# Metabolic pathways - Carya illinoinensis (pecan) (part 8 of 13)
KEGG pathway cill01100
Organism: Carya illinoinensis (pecan) (Eukaryotes > Plants > Eudicots > Walnut family)
Projected from a reference pathway through KEGG orthologs, so not all of it need apply to this organism.

Further reactions:
  N4-Acetylaminobutanal <=> 4-Acetamidobutanoate. N4-Acetylaminobutanal + NAD+ + H2O <=> 4-Acetamidobutanoate + NADH + H+ (R05050, EC 1.2.1.3). Catalysed by aldehyde dehydrogenase (NAD+): 122274256, 122281466, 122291245, 122295191, 122296368, 122303336, 122306131, 122307285, 122310789, 122313868; aldehyde dehydrogenase family 7 member A1: 122304268.
  5-Hydroxy-L-tryptophan <=> Serotonin. 5-Hydroxy-L-tryptophan <=> Serotonin + CO2 (R02701, EC 4.1.1.28). Catalysed by aromatic-L-amino-acid/L-tryptophan decarboxylase: 122275558, 122276834, 122277235, 122279686, 122279855, 122279964, 122305406, 122308416.
  3,4-Dihydroxy-L-phenylalanine <=> Dopamine. 3,4-Dihydroxy-L-phenylalanine <=> Dopamine + CO2 (R02080, EC 4.1.1.28). Catalysed by aromatic-L-amino-acid/L-tryptophan decarboxylase: 122275558, 122276834, 122277235, 122279686, 122279855, 122279964, 122305406, 122308416.
  Adenylyl sulfate <=> 3'-Phosphoadenylyl sulfate. ATP + Adenylyl sulfate <=> ADP + 3'-Phosphoadenylyl sulfate (R00509, EC 2.7.1.25). Catalysed by adenylylsulfate kinase: 122277574, 122304472, 122309751; 3'-phosphoadenosine 5'-phosphosulfate synthase: 122274200, 122278018, 122300751, 122316905.
  2,5-Dioxopentanoate <=> 2-Oxoglutarate. 2,5-Dioxopentanoate + NADP+ + H2O <=> 2-Oxoglutarate + NADPH + H+ (R00264, EC 1.2.1.3). Catalysed by aldehyde dehydrogenase (NAD+): 122274256, 122281466, 122291245, 122295191, 122296368, 122303336, 122306131, 122307285, 122310789, 122313868.
  GMP <=> Guanosine. GMP + H2O <=> Guanosine + Orthophosphate (R01227, EC 3.1.3.5). Catalysed by 5'/3'-nucleotidase: 122275234, 122281228, 122300944, 122304345.
  Canthaxanthin <=> Phoenicoxanthin. Canthaxanthin + 2 Reduced ferredoxin + H+ + Oxygen <=> Phoenicoxanthin + 2 Oxidized ferredoxin + H2O (R07568, EC 1.14.15.24). Catalysed by beta-carotene 3-hydroxylase: 122280762, 122311845, 122313967.
  Phoenicoxanthin <=> Astaxanthin. Phoenicoxanthin + 2 Reduced ferredoxin + H+ + Oxygen <=> Astaxanthin + 2 Oxidized ferredoxin + H2O (R07572, EC 1.14.15.24). Catalysed by beta-carotene 3-hydroxylase: 122280762, 122311845, 122313967.
  L-Arogenate <=> L-Tyrosine. L-Arogenate + NADP+ <=> L-Tyrosine + CO2 + NADPH + H+ (R00733, EC 1.3.1.78). Catalysed by arogenate dehydrogenase (NADP+), plant: 122292378, 122305203.
  alpha-D-Glucose 6-phosphate <=> D-Glucose 1-phosphate. D-Glucose 1-phosphate <=> alpha-D-Glucose 6-phosphate (R00959, EC 5.4.2.2). Catalysed by phosphoglucomutase: 122303178, 122309175.
  Phosphatidyl-N-methylethanolamine <=> Phosphatidyl-N-dimethylethanolamine. S-Adenosyl-L-methionine + Phosphatidyl-N-methylethanolamine <=> S-Adenosyl-L-homocysteine + Phosphatidyl-N-dimethylethanolamine (R03424, EC 2.1.1.71). Catalysed by phosphatidyl-N-methylethanolamine N-methyltransferase: 122285421.
  Phosphatidyl-N-dimethylethanolamine <=> Phosphatidylcholine. S-Adenosyl-L-methionine + Phosphatidyl-N-dimethylethanolamine <=> S-Adenosyl-L-homocysteine + Phosphatidylcholine (R01320, EC 2.1.1.71). Catalysed by phosphatidyl-N-methylethanolamine N-methyltransferase: 122285421.
  L-Glutamate 5-semialdehyde <=> L-Glutamate. L-Glutamate 5-semialdehyde + NADP+ + H2O <=> L-Glutamate + NADPH + H+ (R13148, EC 1.2.1.88). Catalysed by 1-pyrroline-5-carboxylate dehydrogenase: 122281763.
  D-Mannose <=> D-Mannose 6-phosphate. ATP + D-Mannose <=> ADP + D-Mannose 6-phosphate (R01326, EC 2.7.1.1). Catalysed by hexokinase: 122292353, 122293395, 122304481, 122308130, 122317285.
  Lactosylceramide <=> Globotriaosylceramide. UDP-D-galactose + Lactosylceramide <=> UDP + Globotriaosylceramide (R05960, EC 2.4.1.228). Catalysed by lactosylceramide 4-alpha-galactosyltransferase: 122275829, 122277258, 122278284, 122280101.
  UDP-glucuronate <=> UDP-D-galacturonate (R01385, EC 5.1.3.6). Catalysed by UDP-glucuronate 4-epimerase: 122281726, 122287292, 122300260, 122301249, 122315785, 122316920.
  Hexadecanoic acid <=> Palmitoyl-CoA. ATP + Hexadecanoic acid + CoA <=> AMP + Palmitoyl-CoA + Diphosphate (R01280, EC 6.2.1.3). Catalysed by long-chain-fatty-acid---CoA ligase: 122275084, 122281604, 122290087, 122300542, 122305507, 122309677, 122313225, 122314062, 122315264, 122315689, 122318315, 122319317.
  Ubiquinone + NADH + H+ => Ubiquinol + NAD+. Ubiquinone + NADH + H+ + 4 H+ <=> Ubiquinol + NAD+ + 4 H+ (R11945, EC 7.1.1.2). Catalysed by NADH dehydrogenase (ubiquinone) Fe-S protein 1: 122302919; NADH dehydrogenase (ubiquinone) Fe-S protein 2: 122289874; NADH dehydrogenase (ubiquinone) Fe-S protein 7: 122295980; NADH dehydrogenase (ubiquinone) Fe-S protein 8: 122311597; NADH dehydrogenase (ubiquinone) flavoprotein 1: 122308747, 122313852; NADH dehydrogenase (ubiquinone) flavoprotein 2: 122310654, 122313510.
  Ubiquinone + Succinate <=> Ubiquinol + Fumarate (R13223, EC 1.3.5.1). Catalysed by succinate dehydrogenase (ubiquinone) flavoprotein subunit: 122297022, 122307505; succinate dehydrogenase (ubiquinone) iron-sulfur subunit: 122307371, 122307638.
  D-Ribose 5-phosphate <=> 5-Phospho-alpha-D-ribose 1-diphosphate. ATP + D-Ribose 5-phosphate <=> AMP + 5-Phospho-alpha-D-ribose 1-diphosphate (R01049, EC 2.7.6.1). Catalysed by ribose-phosphate pyrophosphokinase: 122280469, 122288840, 122292047, 122294191.
  (Glc)3 (GlcNAc)2 (Man)9 (PP-Dol)1 + Protein asparagine <=> Dolichyl diphosphate + (Glc)3 (GlcNAc)2 (Man)9 (Asn)1. Protein asparagine + G00008 <=> Dolichyl diphosphate + G00009 (R05976, EC 2.4.99.18). Catalysed by dolichyl-diphosphooligosaccharide---protein glycosyltransferase subunit 4: 122278151; dolichyl-diphosphooligosaccharide---protein glycosyltransferase: 122295857, 122304754; dolichyl-diphosphooligosaccharide---protein glycosyltransferase subunit 1 (ribophorin I): 122274784, 122289233, 122316522; dolichyl-diphosphooligosaccharide---protein glycosyltransferase subunit 2 (ribophorin II): 122305349, 122306048; dolichyl-diphosphooligosaccharide---protein glycosyltransferase subunit DAD1/OST2: 122281438, 122290312; dolichyl-diphosphooligosaccharide---protein glycosyltransferase subunit DDOST/WBP1: 122311110.
  ADP + Orthophosphate <=> ATP + H2O. ATP + H2O <=> ADP + Orthophosphate (R00086, EC 3.6.1.15, 3.6.1.5). Catalysed by apyrase: 122291899, 122310705; nucleoside-triphosphatase: 122317892; apyrase: 122278987.
  Plastoquinol + Oxidized plastocyanin => Plastoquinone + Reduced plastocyanin. Plastoquinol + 2 Oxidized plastocyanin + 2 H+ <=> Plastoquinone + 2 Reduced plastocyanin + 4 H+ (R03817, EC 7.1.1.6). Catalysed by cytochrome b6-f complex iron-sulfur subunit: 122280338, 122289077.
  D-Ribose 5-phosphate + D-Glyceraldehyde 3-phosphate + L-Glutamine <=> Pyridoxal phosphate. D-Ribose 5-phosphate + D-Glyceraldehyde 3-phosphate + L-Glutamine <=> Pyridoxal phosphate + L-Glutamate + 3 H2O + Orthophosphate (R10089, EC 4.3.3.6). Catalysed by pyridoxal 5'-phosphate synthase pdxS subunit: 122292567, 122294849, 122301052; pyridoxal 5'-phosphate synthase pdxT subunit: 122290972, 122292758.
  L-Lysine <=> N6-(L-1,3-Dicarboxypropyl)-L-lysine. N6-(L-1,3-Dicarboxypropyl)-L-lysine + NADP+ + H2O <=> L-Lysine + 2-Oxoglutarate + NADPH + H+ (R00716, EC 1.5.1.8). Catalysed by alpha-aminoadipic semialdehyde synthase: 122304213.
  N6-(L-1,3-Dicarboxypropyl)-L-lysine <=> L-2-Aminoadipate 6-semialdehyde. N6-(L-1,3-Dicarboxypropyl)-L-lysine + NAD+ + H2O <=> L-Glutamate + L-2-Aminoadipate 6-semialdehyde + NADH + H+ (R02313, EC 1.5.1.9). Catalysed by alpha-aminoadipic semialdehyde synthase: 122304213.
  L-2-Aminoadipate 6-semialdehyde <=> L-2-Aminoadipate. L-2-Aminoadipate 6-semialdehyde + NAD+ + H2O <=> L-2-Aminoadipate + NADH + H+ (R03102, EC 1.2.1.31). Catalysed by aldehyde dehydrogenase family 7 member A1: 122304268.
  L-2-Aminoadipate 6-semialdehyde <=> L-2-Aminoadipate. L-2-Aminoadipate 6-semialdehyde + NADP+ + H2O <=> L-2-Aminoadipate + NADPH + H+ (R03103, EC 1.2.1.31). Catalysed by aldehyde dehydrogenase family 7 member A1: 122304268.
  2-Oxoadipate <=> Glutaryl-CoA. 2-Oxoadipate + CoA + NAD+ <=> Glutaryl-CoA + CO2 + NADH + H+ (R01933, EC 1.2.1.-). Catalysed by dihydrolipoyl dehydrogenase: 122300334, 122317458, 122318151; 2-oxoglutarate dehydrogenase E2 component (dihydrolipoamide succinyltransferase): 122276010, 122282869, 122303796.
  Malonyl-[acyl-carrier protein] + Hexadecanoyl-[acp] <=> 3-Oxostearoyl-[acp]. Hexadecanoyl-[acp] + Malonyl-[acyl-carrier protein] <=> 3-Oxostearoyl-[acp] + Acyl-carrier protein + CO2 (R07762, EC 2.3.1.179). Catalysed by 3-oxoacyl-[acyl-carrier-protein] synthase II: 122275783, 122279472, 122282752, 122300718, 122304247, 122306109, 122307748.
  3-Oxostearoyl-[acp] <=> (3R)-3-Hydroxyoctadecanoyl-[acyl-carrier protein]. 3-Oxostearoyl-[acp] + NADPH + H+ <=> (3R)-3-Hydroxyoctadecanoyl-[acyl-carrier protein] + NADP+ (R07763, EC 1.1.1.100). Catalysed by 3-oxoacyl-[acyl-carrier protein] reductase: 122289087, 122311657, 122313332.
  (3R)-3-Hydroxyoctadecanoyl-[acyl-carrier protein] <=> (2E)-Octadecenoyl-[acp]. (3R)-3-Hydroxyoctadecanoyl-[acyl-carrier protein] <=> (2E)-Octadecenoyl-[acp] + H2O (R07764, EC 2.3.1.-, 4.2.1.-). Catalysed by 3-hydroxyacyl-[acyl-carrier-protein] dehydratase: 122303591, 122309477.
  (2E)-Octadecenoyl-[acp] <=> Octadecanoyl-[acyl-carrier protein]. (2E)-Octadecenoyl-[acp] + NADH + H+ <=> Octadecanoyl-[acyl-carrier protein] + NAD+ (R07765, EC 1.3.1.9). Catalysed by enoyl-[acyl-carrier protein] reductase I: 122292766, 122294296.
  Octadecanoyl-[acyl-carrier protein] <=> Octadecanoic acid. Octadecanoyl-[acyl-carrier protein] + H2O <=> Acyl-carrier protein + Octadecanoic acid (R08163, EC 3.1.2.14). Catalysed by fatty acyl-ACP thioesterase A: 122297652, 122308962.
  Octanoyl-[acp] <=> Octanoic acid. Octanoyl-[acp] + H2O <=> Acyl-carrier protein + Octanoic acid (R08157, EC 3.1.2.21). Catalysed by fatty acyl-ACP thioesterase B: 122280875, 122305060, 122308327.
  Decanoyl-[acp] <=> Decanoic acid. Decanoyl-[acp] + H2O <=> Acyl-carrier protein + Decanoic acid (R08158, EC 3.1.2.21). Catalysed by fatty acyl-ACP thioesterase B: 122280875, 122305060, 122308327.
  Tetradecanoyl-[acp] <=> Tetradecanoic acid. Tetradecanoyl-[acp] + H2O <=> Acyl-carrier protein + Tetradecanoic acid (R08159, EC 3.1.2.14). Catalysed by fatty acyl-ACP thioesterase B: 122280875, 122305060, 122308327.
  Hexadecanoyl-[acp] <=> Hexadecanoic acid. Hexadecanoyl-[acp] + H2O <=> Acyl-carrier protein + Hexadecanoic acid (R01706, EC 3.1.2.14). Catalysed by fatty acyl-ACP thioesterase B: 122280875, 122305060, 122308327.
  Hexadecanoic acid <=> Palmitoyl-CoA. Palmitoyl-CoA + H2O <=> CoA + Hexadecanoic acid (R01274, EC 3.1.2.2, 3.1.2.22). Catalysed by acyl-coenzyme A thioesterase 1/2/4: 122309874, 122309889; palmitoyl-protein thioesterase: 122282898, 122289157, 122291660.
  Palmitoyl-CoA + Retinol <=> CoA + Retinyl palmitate (R02367, EC 2.3.1.76). Catalysed by diacylglycerol O-acyltransferase 1: 122304334, 122308188.
  Retinol <=> Retinal. Retinol + NAD+ <=> Retinal + NADH + H+ (R02124, EC 1.1.1.1). Catalysed by alcohol dehydrogenase: 122280705, 122296249; S-(hydroxymethyl)glutathione dehydrogenase / alcohol dehydrogenase: 122305411, 122306091, 122308771, 122308979, 122310965, 122310966, 122311315, 122313045, 122316516, 122316517, 122317995, 122318293, 122319100.
  Links beta-Carotene and Zeaxanthin. beta-Carotene + 4 Reduced ferredoxin + 2 H+ + 2 Oxygen <=> Zeaxanthin + 4 Oxidized ferredoxin + 2 H2O (R09747, EC 1.14.15.24). Catalysed by beta-carotene 3-hydroxylase: 122280762, 122311845, 122313967.
  Links Retinol and Retinyl ester. Acyl-CoA + Retinol <=> CoA + Retinyl ester (R02366, EC 2.3.1.76). Catalysed by diacylglycerol O-acyltransferase 1: 122304334, 122308188.
  11-cis-Retinol <=> 11-cis-Retinyl palmitate. Palmitoyl-CoA + 11-cis-Retinol <=> CoA + 11-cis-Retinyl palmitate (R08381, EC 2.3.1.76). Catalysed by diacylglycerol O-acyltransferase 1: 122304334, 122308188.
  Retinol <=> Retinal. Retinol + NADP+ <=> Retinal + NADPH + H+ (R08379, EC 1.1.1.300, 1.1.1.-). Catalysed by dehydrogenase/reductase SDR family member 4: 122279435.
  Hexadecanoic acid <=> 16-Hydroxypalmitate. Hexadecanoic acid + [Reduced NADPH---hemoprotein reductase] + Oxygen <=> 16-Hydroxypalmitate + [Oxidized NADPH---hemoprotein reductase] + H2O (R09451, EC 1.14.14.80, 1.14.-.-). Catalysed by fatty acid omega-hydroxylase: 122282807, 122289550, 122310155; long-chain fatty acid omega-monooxygenase: 122310528.
  CoA <=> Acyl-carrier protein. CoA + Apo-[acyl-carrier protein] <=> Adenosine 3',5'-bisphosphate + Acyl-carrier protein (R01625, EC 2.7.8.-). Catalysed by 4'-phosphopantetheinyl transferase: 122276054, 122293345.
  Pantetheine 4'-phosphate <=> Dephospho-CoA. Dephospho-CoA + H2O <=> Pantetheine 4'-phosphate + AMP (R03036, EC 3.6.1.9). Catalysed by ectonucleotide pyrophosphatase/phosphodiesterase family member 1/3: 122304374.
  Hexadecanoyl-[acp] <=> Hexadecenoyl-[acyl-carrier protein]. Hexadecanoyl-[acp] + 2 Reduced ferredoxin + Oxygen + 2 H+ <=> Hexadecenoyl-[acyl-carrier protein] + 2 Oxidized ferredoxin + 2 H2O (R08161, EC 1.14.19.2). Catalysed by acyl-[acyl-carrier protein] desaturase: 122278239, 122278247, 122278473, 122298504, 122299779, 122300784, 122316991.
  Hexadecenoyl-[acyl-carrier protein] <=> (9Z)-Hexadecenoic acid. Hexadecenoyl-[acyl-carrier protein] + H2O <=> Acyl-carrier protein + (9Z)-Hexadecenoic acid (R08162, EC 3.1.2.14). Catalysed by fatty acyl-ACP thioesterase A: 122297652, 122308962.
  Acetyl-CoA <=> Malonyl-CoA. Malonyl-CoA <=> Acetyl-CoA + CO2 (R00233, EC 4.1.1.9). Catalysed by malonyl-CoA decarboxylase: 122275864.
  Malonyl-CoA <=> Very-long-chain 3-oxoacyl-CoA. Very-long-chain acyl-CoA + Malonyl-CoA <=> Very-long-chain 3-oxoacyl-CoA + CO2 + CoA (R10825, EC 2.3.1.199). Catalysed by 3-ketoacyl-CoA synthase: 122277814, 122280410, 122289203, 122290126, 122290732, 122291422, 122291438, 122291439, 122293292, 122294810, 122296310, 122297401, 122299827, 122300077, 122300736, 122301360, 122305087, 122305260, 122305261, 122305262, 122305264, 122306813, 122308346, 122311606, 122311748, 122311823, 122313517, 122316961, 122318728, 122319219.
  Acetoacetyl-CoA <=> (S)-3-Hydroxybutanoyl-CoA. (S)-3-Hydroxybutanoyl-CoA + NADP+ <=> Acetoacetyl-CoA + NADPH + H+ (R01976, EC 1.1.1.157). Catalysed by 3-hydroxybutyryl-CoA dehydrogenase: 122281229.
  beta-Sitosterol <=> Stigmasterol. beta-Sitosterol + NADPH + H+ + Oxygen <=> Stigmasterol + NADP+ + 2 H2O (R07489, EC 1.14.19.41). Catalysed by sterol 22-desaturase: 122275110.
  Episterol <=> 5,7,24(28)-Ergostatrienol. Episterol + 2 Ferrocytochrome b5 + Oxygen + 2 H+ <=> 5,7,24(28)-Ergostatrienol + 2 Ferricytochrome b5 + 2 H2O (R07505). Catalysed by Delta7-sterol 5-desaturase: 122302834, 122308219.
  24-Methylenecholesterol <=> 24-epi-Campesterol. 24-Methylenecholesterol + NADPH + H+ <=> 24-epi-Campesterol + NADP+ (R11096, EC 1.3.1.-). Catalysed by Delta24-sterol reductase: 122314496.
  24-epi-Campesterol <=> Brassicasterol. 24-epi-Campesterol + NADPH + H+ + Oxygen <=> Brassicasterol + NADP+ + 2 H2O (R11097, EC 1.14.19.41). Catalysed by sterol 22-desaturase: 122275110.
  Carnosine <=> beta-Alanyl-N(pi)-methyl-L-histidine. S-Adenosyl-L-methionine + Carnosine <=> S-Adenosyl-L-homocysteine + beta-Alanyl-N(pi)-methyl-L-histidine (R02144, EC 2.1.1.22). Catalysed by carnosine N-methyltransferase: 122307635.
  Methylmalonate <=> (R)-Methylmalonyl-CoA. Methylmalonate + CoA + ATP <=> (R)-Methylmalonyl-CoA + AMP + Diphosphate (R03383, EC 6.2.1.-). Catalysed by malonyl-CoA/methylmalonyl-CoA synthetase: 122282273, 122301030.
  Propanoyl-CoA <=> 2-Methylacetoacetyl-CoA. Propanoyl-CoA + Acetyl-CoA <=> CoA + 2-Methylacetoacetyl-CoA (R00927, EC 2.3.1.16). Catalysed by acetyl-CoA acyltransferase 1: 122300300, 122303719, 122316426.
  Propanoyl-CoA <=> Enzyme N6-(S-propyldihydrolipoyl)lysine. Propanoyl-CoA + Enzyme N6-(dihydrolipoyl)lysine <=> CoA + Enzyme N6-(S-propyldihydrolipoyl)lysine (R10998, EC 2.3.1.168). Catalysed by 2-oxoisovalerate dehydrogenase E2 component (dihydrolipoyl transacylase): 122318622.
  L-Glutamate <=> L-Glutamine. L-Glutamine + H2O <=> L-Glutamate + Ammonia (R00256, EC 6.3.5.5). Catalysed by carbamoyl-phosphate synthase large subunit: 122291557; carbamoyl-phosphate synthase small subunit: 122303416.
  2-Oxoglutaramate <=> 2-Oxoglutarate. 2-Oxoglutaramate + H2O <=> 2-Oxoglutarate + Ammonia (R00269, EC 3.5.1.3). Catalysed by omega-amidase: 122280906, 122296134.
  2-Oxoglutarate <=> L-Glutamate. 2 L-Glutamate + NAD+ <=> L-Glutamine + 2-Oxoglutarate + NADH + H+ (R00093, EC 1.4.1.14). Catalysed by glutamate synthase (NADH): 122311011, 122312965.
  L-Glutamate <=> (S)-1-Pyrroline-5-carboxylate. (S)-1-Pyrroline-5-carboxylate + NAD+ + 2 H2O <=> L-Glutamate + NADH + H+ (R00707, EC 1.2.1.88). Catalysed by 1-pyrroline-5-carboxylate dehydrogenase: 122281763.
  2-Oxoglutarate <=> L-Glutamate. L-Glutamate + NAD+ + H2O <=> 2-Oxoglutarate + Ammonia + NADH + H+ (R00243, EC 1.4.1.3). Catalysed by glutamate dehydrogenase (NAD(P)+): 122277466, 122282025, 122317247, 122319276.
  Glyoxylate <=> Glycolate. Glycolate + NADP+ <=> Glyoxylate + NADPH + H+ (R00465, EC 1.1.1.79). Catalysed by glyoxylate/hydroxypyruvate reductase: 122286344, 122289637, 122290461; glyoxylate/succinic semialdehyde reductase: 122281234, 122319173.
  (4R)-4-Hydroxy-2-oxoglutarate <=> L-erythro-4-Hydroxyglutamate. L-erythro-4-Hydroxyglutamate + 2-Oxoglutarate <=> (4R)-4-Hydroxy-2-oxoglutarate + L-Glutamate (R05052, EC 2.6.1.1). Catalysed by aspartate aminotransferase, chloroplastic: 122315746, 122318211; aspartate aminotransferase, cytoplasmic: 122316940, 122319033; aspartate aminotransferase, mitochondrial: 122279969, 122304151, 122308160.
  L-erythro-4-Hydroxyglutamate <=> L-1-Pyrroline-3-hydroxy-5-carboxylate. L-1-Pyrroline-3-hydroxy-5-carboxylate + NAD+ + 2 H2O <=> L-erythro-4-Hydroxyglutamate + NADH + H+ (R04444, EC 1.2.1.88). Catalysed by 1-pyrroline-5-carboxylate dehydrogenase: 122281763.
  L-erythro-4-Hydroxyglutamate <=> L-1-Pyrroline-3-hydroxy-5-carboxylate. L-1-Pyrroline-3-hydroxy-5-carboxylate + NADP+ + 2 H2O <=> L-erythro-4-Hydroxyglutamate + NADPH + H+ (R04445, EC 1.2.1.88). Catalysed by 1-pyrroline-5-carboxylate dehydrogenase: 122281763.
  L-erythro-4-Hydroxyglutamate <=> L-4-Hydroxyglutamate semialdehyde. L-erythro-4-Hydroxyglutamate + NADH + H+ <=> L-4-Hydroxyglutamate semialdehyde + NAD+ + H2O (R05051, EC 1.2.1.88). Catalysed by 1-pyrroline-5-carboxylate dehydrogenase: 122281763.
  L-Serine + Glyoxylate <=> Glycine + Hydroxypyruvate. L-Serine + Pyruvate <=> Hydroxypyruvate + L-Alanine (R00585, EC 2.6.1.51). Catalysed by alanine-glyoxylate transaminase / serine-glyoxylate transaminase / serine-pyruvate transaminase: 122291862, 122294708.
  Pyridoxine <=> Pyridoxine phosphate. ATP + Pyridoxine <=> ADP + Pyridoxine phosphate (R01909, EC 2.7.1.35). Catalysed by pyridoxine kinase: 122302868.
  Pyridoxine <=> Pyridoxine phosphate. Pyridoxine + Orthophosphate <=> Pyridoxine phosphate + H2O (R01911, EC 3.1.3.74). Catalysed by pyridoxal phosphate phosphatase PHOSPHO2: 122281530, 122297379, 122308499.
  Glycine <=> L-Threonine. L-Threonine <=> Glycine + Acetaldehyde (R00751, EC 4.1.2.48). Catalysed by threonine aldolase: 122315935.
  Hydrogen cyanide + L-Cysteine <=> 3-Cyano-L-alanine. L-Cysteine + Hydrogen cyanide <=> Hydrogen sulfide + 3-Cyano-L-alanine (R03524, EC 4.4.1.9). Catalysed by L-3-cyanoalanine synthase/ cysteine synthase: 122310197.
  3-Cyano-L-alanine <=> L-Aspartate. 3-Cyano-L-alanine + 2 H2O <=> L-Aspartate + Ammonia (R00486, EC 3.5.5.4). Catalysed by beta-cyano-L-alanine hydratase/nitrilase: 122278121, 122291239, 122292819.
  Acetate <=> Acetyl adenylate. ATP + Acetate <=> Diphosphate + Acetyl adenylate (R00316, EC 6.2.1.1). Catalysed by acetyl-CoA synthetase: 122303310; acetate/butyrate---CoA ligase: 122318224.
  Acetyl adenylate <=> Acetyl-CoA. Acetyl adenylate + CoA <=> AMP + Acetyl-CoA (R00236, EC 6.2.1.1). Catalysed by acetyl-CoA synthetase: 122303310; acetate/butyrate---CoA ligase: 122318224.
  Acetaldehyde <=> Acetate. Acetaldehyde + NAD+ + H2O <=> Acetate + NADH + H+ (R00710, EC 1.2.1.3). Catalysed by aldehyde dehydrogenase (NAD+): 122274256, 122281466, 122291245, 122295191, 122296368, 122303336, 122306131, 122307285, 122310789, 122313868; aldehyde dehydrogenase family 7 member A1: 122304268.
  (R)-Lactate <=> Methylglyoxal. (R)-Lactate <=> Methylglyoxal + H2O (R09796, EC 4.2.1.130). Catalysed by D-lactate dehydratase: 122302983, 122302984.
  Pyruvate <=> (R)-Lactate. (R)-Lactate + 2 Ferricytochrome c <=> Pyruvate + 2 Ferrocytochrome c + 2 H+ (R00197, EC 1.1.2.4). Catalysed by D-lactate dehydrogenase (cytochrome): 122275147.
  Acetyl phosphate <=> Acetate. Acetyl phosphate + H2O <=> Acetate + Orthophosphate (R00317, EC 3.6.1.7). Catalysed by acylphosphatase: 122275083, 122279652, 122279653.
  Pyruvate <=> Acetyl-CoA. Pyruvate + CoA + NAD+ <=> Acetyl-CoA + CO2 + NADH + H+ (R00209, EC 1.2.1.104). Catalysed by pyruvate dehydrogenase E1 component subunit alpha: 122309903, 122311960, 122313795; pyruvate dehydrogenase E1 component subunit beta: 122276374, 122278425, 122311739, 122312955; dihydrolipoyl dehydrogenase: 122300334, 122317458, 122318151; pyruvate dehydrogenase E2 component (dihydrolipoyllysine-residue acetyltransferase): 122281143, 122290880, 122296324, 122299343, 122299442, 122300938.
  Pyruvate <=> (S)-Lactate. (S)-Lactate + NAD+ <=> Pyruvate + NADH + H+ (R00703, EC 1.1.1.27). Catalysed by L-lactate dehydrogenase: 122280633, 122290341.
  Pyruvate <=> L-Cysteine. L-Cysteine + H2O <=> Hydrogen sulfide + Pyruvate + Ammonia (R00782, EC 4.4.1.13, 4.4.1.28). Catalysed by cysteine-S-conjugate beta-lyase: 122276471; L-cysteine desulfhydrase: 122314732, 122316054, 122316722.
  L-Cystine <=> Thiocysteine. L-Cystine + H2O <=> Pyruvate + Ammonia + Thiocysteine (R02408, EC 4.4.1.13). Catalysed by cysteine-S-conjugate beta-lyase: 122276471.
  L-Cysteate <=> 3-Sulfopyruvate. L-Cysteate + 2-Oxoglutarate <=> 3-Sulfopyruvate + L-Glutamate (R02433, EC 2.6.1.1). Catalysed by aspartate aminotransferase, chloroplastic: 122315746, 122318211; aspartate aminotransferase, cytoplasmic: 122316940, 122319033; aspartate aminotransferase, mitochondrial: 122279969, 122304151, 122308160.
  Pyruvate <=> Mercaptopyruvate. Mercaptopyruvate + Thioredoxin <=> Hydrogen sulfide + Pyruvate + Thioredoxin disulfide (R03105, EC 2.8.1.2). Catalysed by thiosulfate/3-mercaptopyruvate sulfurtransferase: 122281580.
  D-Cysteine <=> Pyruvate. D-Cysteine + H2O <=> Hydrogen sulfide + Ammonia + Pyruvate (R01874, EC 4.4.1.15). Catalysed by D-cysteine desulfhydrase: 122298575, 122298576, 122311956.
  3-Sulfinylpyruvate <=> 3-Sulfino-L-alanine. 3-Sulfino-L-alanine + 2-Oxoglutarate <=> 3-Sulfinylpyruvate + L-Glutamate (R02619, EC 2.6.1.1). Catalysed by aspartate aminotransferase, chloroplastic: 122315746, 122318211; aspartate aminotransferase, cytoplasmic: 122316940, 122319033; aspartate aminotransferase, mitochondrial: 122279969, 122304151, 122308160.
  L-Cysteine + [Enzyme]-cysteine <=> [Enzyme]-S-sulfanylcysteine. [Enzyme]-cysteine + L-Cysteine <=> [Enzyme]-S-sulfanylcysteine + L-Alanine (R07460, EC 2.8.1.7). Catalysed by cysteine desulfurase: 122316656.
  3-Sulfino-L-alanine <=> Hypotaurine. 3-Sulfino-L-alanine <=> Hypotaurine + CO2 (R02466, EC 4.1.1.15). Catalysed by glutamate decarboxylase: 122296552, 122302958, 122309209, 122309335.
  Taurine <=> L-Cysteate. L-Cysteate <=> Taurine + CO2 (R01682, EC 4.1.1.15). Catalysed by glutamate decarboxylase: 122296552, 122302958, 122309209, 122309335.
  Hypotaurine <=> Taurine. Hypotaurine + NADPH + H+ + Oxygen <=> Taurine + NADP+ + H2O (R12959, EC 1.8.1.-). Catalysed by dimethylaniline monooxygenase (N-oxide forming) / hypotaurine monooxygenase: 122297244, 122304241, 122308027, 122309006, 122309849, 122309850.
  Mercaptopyruvate <=> L-Cysteine. L-Cysteine + 2-Oxoglutarate <=> Mercaptopyruvate + Glutamate (R00896, EC 2.6.1.1). Catalysed by aspartate aminotransferase, chloroplastic: 122315746, 122318211; aspartate aminotransferase, cytoplasmic: 122316940, 122319033; aspartate aminotransferase, mitochondrial: 122279969, 122304151, 122308160.
  Phosphoenolpyruvate <=> Pyruvate. Nucleoside triphosphate + Pyruvate <=> NDP + Phosphoenolpyruvate (R02320, EC 2.7.1.40). Catalysed by pyruvate kinase: 122275913, 122277893, 122279380, 122289831, 122294413, 122294780, 122296186, 122300740, 122304709, 122309221, 122310327, 122310766, 122312019, 122314451.
  Oxaloacetate <=> L-Aspartate. L-Aspartate + H2O + Oxygen <=> Oxaloacetate + Ammonia + Hydrogen peroxide (R00357, EC 1.4.3.16). Catalysed by L-aspartate oxidase: 122307220.
  Glyoxylate <=> Glycolate. Glycolate + NAD+ <=> Glyoxylate + NADH + H+ (R00717, EC 1.1.1.29). Catalysed by glycerate dehydrogenase: 122308819.
  2-Oxoglutarate <=> Succinyl-CoA. 2-Oxoglutarate + CoA + NAD+ <=> Succinyl-CoA + CO2 + NADH + H+ (R08549, EC 1.2.1.105). Catalysed by 2-oxoglutarate dehydrogenase E1 component: 122290449, 122301383; dihydrolipoyl dehydrogenase: 122300334, 122317458, 122318151; 2-oxoglutarate dehydrogenase E2 component (dihydrolipoamide succinyltransferase): 122276010, 122282869, 122303796.
  trans,trans-Farnesyl diphosphate <=> Squalene. 2 trans,trans-Farnesyl diphosphate + NADPH + H+ <=> Squalene + 2 Diphosphate + NADP+ (R06223, EC 2.5.1.21). Catalysed by farnesyl-diphosphate farnesyltransferase: 122311028, 122314026.
  trans,trans-Farnesyl diphosphate <=> Nerolidol. trans,trans-Farnesyl diphosphate + H2O <=> Nerolidol + Diphosphate (R08374, EC 4.2.3.48). Catalysed by (3S,6E)-nerolidol synthase: 122275356, 122276930, 122277338, 122277349, 122278752, 122279706, 122317064, 122317113.
  Lanosterol <=> 4,4-Dimethyl-5alpha-cholesta-8,14,24-trien-3beta-ol. Lanosterol + 6 Reduced ferredoxin + 6 H+ + 3 Oxygen <=> 4,4-Dimethyl-5alpha-cholesta-8,14,24-trien-3beta-ol + Formate + 6 Oxidized ferredoxin + 4 H2O (R12323, EC 1.14.15.36). Catalysed by sterol 14alpha-demethylase: 122310454, 122313495.
  Zymosterol <=> 5alpha-Cholesta-7,24-dien-3beta-ol (R04804, EC 5.3.3.5). Catalysed by cholestenol Delta-isomerase: 122314483.
  Desmosterol <=> Cholesterol. Cholesterol + NADP+ <=> Desmosterol + H+ + NADPH (R01457, EC 1.3.1.72). Catalysed by Delta24-sterol reductase: 122314496.
  7-Dehydrodesmosterol <=> 7-Dehydrocholesterol. 7-Dehydrodesmosterol + NADPH + H+ <=> 7-Dehydrocholesterol + NADP+ (R07507, EC 1.3.1.72). Catalysed by Delta24-sterol reductase: 122314496.
  Lathosterol <=> 5alpha-Cholesta-7,24-dien-3beta-ol. Lathosterol + NADP+ <=> 5alpha-Cholesta-7,24-dien-3beta-ol + NADPH + H+ (R05703, EC 1.3.1.72). Catalysed by Delta24-sterol reductase: 122314496.
  2-Methylpropanoyl-CoA <=> 2-Methylprop-2-enoyl-CoA. 2-Methylpropanoyl-CoA + Acceptor <=> 2-Methylprop-2-enoyl-CoA + Reduced acceptor (R02661, EC 1.3.8.7). Catalysed by acyl-CoA dehydrogenase: 122318591.
  2-Methylprop-2-enoyl-CoA <=> (S)-3-Hydroxyisobutyryl-CoA. 2-Methylprop-2-enoyl-CoA + H2O <=> (S)-3-Hydroxyisobutyryl-CoA (R04224, EC 4.2.1.17). Catalysed by enoyl-CoA hydratase: 122317903.
  (S)-3-Hydroxyisobutyryl-CoA <=> (S)-3-Hydroxyisobutyrate. (S)-3-Hydroxyisobutyryl-CoA + H2O <=> CoA + (S)-3-Hydroxyisobutyrate (R05064, EC 3.1.2.4). Catalysed by 3-hydroxyisobutyryl-CoA hydrolase: 122294262, 122294264, 122294472, 122307703, 122308323, 122317468.
  (S)-3-Hydroxyisobutyrate <=> (S)-Methylmalonate semialdehyde. (S)-3-Hydroxyisobutyrate + NAD+ <=> (S)-Methylmalonate semialdehyde + NADH + H+ (R05066, EC 1.1.1.31). Catalysed by 3-hydroxyisobutyrate dehydrogenase: 122304657, 122304665, 122313588; 3-hydroxyisobutyrate/3-hydroxypropionate dehydrogenase: 122276100.
  (S)-Methylmalonate semialdehyde <=> Propanoyl-CoA. (S)-Methylmalonate semialdehyde + CoA + NAD+ <=> Propanoyl-CoA + CO2 + NADH + H+ (R00935, EC 1.2.1.27). Catalysed by malonate-semialdehyde dehydrogenase (acetylating) / methylmalonate-semialdehyde dehydrogenase: 122309667, 122313321, 122318179.
  (S)-Methylmalonate semialdehyde <=> Methylmalonate. (S)-Methylmalonate semialdehyde + NAD+ + H2O <=> Methylmalonate + NADH + H+ (R03869, EC 1.2.1.3). Catalysed by aldehyde dehydrogenase (NAD+): 122274256, 122281466, 122291245, 122295191, 122296368, 122303336, 122306131, 122307285, 122310789, 122313868; aldehyde dehydrogenase family 7 member A1: 122304268.
  2-Methylpropanoyl-CoA <=> [Dihydrolipoyllysine-residue (2-methylpropanoyl)transferase] S-(2-methylpropanoyl)dihydrolipoyllysine. 2-Methylpropanoyl-CoA + Enzyme N6-(dihydrolipoyl)lysine <=> CoA + [Dihydrolipoyllysine-residue (2-methylpropanoyl)transferase] S-(2-methylpropanoyl)dihydrolipoyllysine (R02662, EC 2.3.1.168). Catalysed by 2-oxoisovalerate dehydrogenase E2 component (dihydrolipoyl transacylase): 122318622.
  (9Z,12Z,15Z)-Octadecatrienoic acid <=> Phosphatidylcholine. Phosphatidylcholine + H2O <=> 1-Acyl-sn-glycero-3-phosphocholine + (9Z,12Z,15Z)-Octadecatrienoic acid (R07859, EC 3.1.1.4). Catalysed by secretory phospholipase A2: 122310206, 122312401, 122314063; TAG lipase / steryl ester hydrolase / phospholipase A2 / LPA acyltransferase: 122275268, 122279149.
  Phosphatidylcholine <=> Phosphatidate. Phosphatidylcholine + H2O <=> Phosphatidate + Choline (R01310, EC 3.1.4.4). Catalysed by phospholipase D3/4: 122315706.
  (9Z,12Z,15Z)-Octadecatrienoic acid <=> Phosphatidylcholine. Phosphatidylcholine + H2O <=> 2-Acyl-sn-glycero-3-phosphocholine + (9Z,12Z,15Z)-Octadecatrienoic acid (R07860, EC 3.1.1.32). Catalysed by phospholipase A1: 122292159, 122292833, 122294650, 122294652; phospholipase A1: 122276297, 122315744.
